1817405.5 (emmamglass/ProbioticsAndWomensHealth): Peptidoglycan biosynthesis
Organism: Abyssicoccus albus
7 reactions and 7 genes.
The model file names no subsystems; reactions are grouped by the subsystem or pathway that their identifiers have in BiGG, VMH, KEGG or MetaCyc, so a group may be only a fragment of its pathway.
The model names genes by KEGG entries, such as sbac:BVH56_06500. These are probably homologs, not this organism's own genes.

1. Undecaprenyl-diphosphate phosphohydrolase (rxn03901_c), EC 3.6.1.27
   Bactoprenyl diphosphate + H2O → Undecaprenylphosphate + Phosphate + 2 H+  (cytosol)
   Genes: sbac:BVH56_06500 or sbac:BVH56_04370

2. Udpmurac(Oyl-L-Ala-D-Gamma-Glu-L-Lys-D-Ala-D-Ala):Undecaprenyl-Phosphate Phospho-N-Acetylmuramoyl-Pentapeptide-Transferase (rxn03903_c), EC 2.7.8.13
   UDPMurAc(oyl-L-Ala-D-gamma-Glu-L-Lys-D-Ala-D-Ala) + Undecaprenylphosphate ⇌ MurAc(oyl-L-Ala-D-gamma-Glu-L-Lys-D-Ala-D-Ala)-diphospho- undecaprenol + UMP  (cytosol)
   Genes: sbac:BVH56_05320

3. Udp-N-Acetylmuramoyl-L-Alanyl-Gamma-D-Glutamyl-Meso-2,6-Diaminopimeloyl-D-Alanyl-D-Alanine:Undecaprenyl-Phosphate Phospho-N-Acetylmuramoyl-Pentapeptide-Transferase (rxn03904_c), EC 2.7.8.13
   Undecaprenylphosphate + UDP-N-acetylmuramoyl-L-alanyl-D-glutamyl-6-carboxy-L-lysyl-D-alanyl- D-alanine ⇌ Undecaprenyl-diphospho-N-acetylmuramoyl-L-alanyl-D-glutamyl-meso-2-6-diaminopimeloyl-D-alanyl-D-alanine + UMP  (cytosol)
   Genes: sbac:BVH56_05320

4. Udp-N-Acetyl-D-Glucosamine:Undecaprenyl-Diphospho-N-Acetylmuramoyl-L-Alanyl-Gamma-D-Glutamyl-Meso-2,6-Diaminopimeloyl-D-Alanyl-D-Alanine 4-Beta-N-Acetylglucosaminlytransferase (rxn03408_c), EC 2.4.1.227
   Undecaprenyl-diphospho-N-acetylmuramoyl-L-alanyl-D-glutamyl-meso-2-6-diaminopimeloyl-D-alanyl-D-alanine + UDP-N-acetylglucosamine ⇌ Undecaprenyl-diphospho-N-acetylmuramoyl--N-acetylglucosamine-L-ala-D-glu-meso-2-6-diaminopimeloyl-D-ala-D-ala + UDP  (cytosol)
   Genes: sbac:BVH56_04365

5. Udp-N-Acetyl-D-Glucosamine:N-Acetyl-Alpha-D-Muramyl(Oyl-L-Ala-Gamma-D-Glu-L-Lys-D-Ala-D-Ala)-Diphosphoundecaprenol 4-Beta-N-Acetylglucosaminlytransferase (rxn03933_c), EC 2.4.1.227
   UDP-N-acetylglucosamine + MurAc(oyl-L-Ala-D-gamma-Glu-L-Lys-D-Ala-D-Ala)-diphospho- undecaprenol ⇌ Undecaprenyl-diphospho-N-acetylmuramoyl-(N-acetylglucosamine)-L-alanyl-gamma-D-glutamyl-L-lysyl-D-alanyl-D-alanine + UDP  (cytosol)
   Genes: sbac:BVH56_04365

6. Udp-N-Acetylmuramoyl-L-Alanyl-D-Glutamate:L-Lysine Gamma-Ligase (Adp-Forming) (rxn02009_c), EC 6.3.2.7
   L-Lysine + ATP + UDP-N-acetylmuramoyl-L-alanyl-D-glutamate → UDP-N-acetylmuramoyl-L-alanyl-D-glutamyl-L-lysine + ADP + Phosphate + H+  (cytosol)
   Genes: sbac:BVH56_06325

7. Udp-N-Acetylmuramoyl-L-Alanyl-D-Glutamyl-L-Lysine:Alanyl-D-Alanine Ligase (Adp-Forming) (rxn03140_c), EC 6.3.2.10
   UDP-N-acetylmuramoyl-L-alanyl-D-glutamyl-L-lysine + ATP + Ala-Ala ⇌ UDP-N-acetylmuramoyl-L-alanyl-D-glutamyl-L-lysyl-D-alanyl-D-alanine + ADP + Phosphate + H+  (cytosol)
   Genes: sbac:BVH56_01575 or slac:SKTS_14590

Genes: sbac:BVH56_06500, sbac:BVH56_04370, sbac:BVH56_01575, slac:SKTS_14590, sbac:BVH56_05320, sbac:BVH56_06325, sbac:BVH56_04365